One subsystem of lane122s000601_bin.4.o (franciscozorrilla/soil_auxo), a genome-scale metabolic model of an organism or community that the file does not name: 11 reactions and 8 genes.
The model file names no subsystems; reactions are grouped by the subsystem or pathway that their identifiers have in BiGG, VMH, KEGG or MetaCyc, so a group may be only a fragment of its pathway.

reaction | equation | compartment | EC | gene rule | PMID
O succinylhomoserine lyase  H2S | Hydrogen sulfide + O-Succinyl-L-homoserine <=> L-Homocysteine + Succinate + H+ | cytosol | 2.5.1.-, 2.5.1.48 | - | -
Adenosylhomocysteinase | S-Adenosyl-L-homocysteine + H2O <=> Adenosine + L-Homocysteine | cytosol | 3.3.1.1 | k141_159769_flag_0_multi_4_7961_len_5452_8 | -
Methionine synthase | 5-Methyltetrahydrofolate + L-Homocysteine => H+ + L-Methionine + 5,6,7,8-Tetrahydrofolate | cytosol | 2.1.1.13 | k141_375723_flag_0_multi_4_9713_len_10747_7 | -
Methionine adenosyltransferase | ATP + H2O + L-Methionine => S-Adenosyl-L-methionine + Phosphate + Diphosphate | cytosol | 2.5.1.6 | k141_117226_flag_0_multi_6_0000_len_12291_5 | -
Cytosine 5 methyltransferase | S-Adenosyl-L-methionine + Cytosine <=> 5-Methylcytosine + S-Adenosyl-L-homocysteine + H+ | cytosol | 2.1.1.37 | - | -
Methionine oxidation (spontaneous) | Hydrogen peroxide + L-Methionine => H2O + L-Methionine Sulfoxide | cytosol | - | none (spontaneous) | -
L-methionine-S-oxide reductase | L-Methionine Sulfoxide + Reduced thioredoxin => H2O + L-Methionine + Oxidized thioredoxin | cytosol | 1.8.4.13, 1.8.4.14 | k141_278702_flag_1_multi_4_9732_len_17098_3 or (k141_278702_flag_1_multi_4_9732_len_17098_3 and k141_370640_flag_1_multi_6_0000_len_7204_6) or (k141_278702_flag_1_multi_4_9732_len_17098_3 and k141_536987_flag_0_multi_5_8007_len_37035_39) | -
Methionine oxidation 2 (spontaneous) | Hydrogen peroxide + L-Methionine => H2O + L-methionine-R-sulfoxide | cytosol | - | none (spontaneous) | -
L-methionine-R-sulfoxide reductase | L-methionine-R-sulfoxide + Reduced thioredoxin => H2O + L-Methionine + Oxidized thioredoxin | cytosol | 1.8.4.14 | k141_370640_flag_1_multi_6_0000_len_7204_6 or k141_535340_flag_0_multi_6_2987_len_21821_14 or k141_536987_flag_0_multi_5_8007_len_37035_39 or (k141_370640_flag_1_multi_6_0000_len_7204_6 and k141_535340_flag_0_multi_6_2987_len_21821_14) or (k141_535340_flag_0_multi_6_2987_len_21821_14 and k141_536987_flag_0_multi_5_8007_len_37035_39) | -
Cystathionine g lyase | L-Cystathionine + H2O => 2-Oxobutanoate + L-Cysteine + Ammonium | cytosol | 4.4.1.1 | - | -
O-succinylhomoserine lyase (L-cysteine) | L-Cysteine + O-Succinyl-L-homoserine => L-Cystathionine + H+ + Succinate | cytosol | 2.5.1.48 | k141_558401_flag_0_multi_6_8285_len_17735_17 | -

Genes: k141_159769_flag_0_multi_4_7961_len_5452_8, k141_117226_flag_0_multi_6_0000_len_12291_5, k141_375723_flag_0_multi_4_9713_len_10747_7, k141_278702_flag_1_multi_4_9732_len_17098_3, k141_370640_flag_1_multi_6_0000_len_7204_6, k141_536987_flag_0_multi_5_8007_len_37035_39, k141_535340_flag_0_multi_6_2987_len_21821_14, k141_558401_flag_0_multi_6_8285_len_17735_17

Subsystem: Methionine Metabolism